MetaCyc:pyrimidine ribonucleotides interconversion in an organism or community that the file does not name
Subsystem of Model Exported from COBRA Toolbox (emilpaulitz/PCM), a genome-scale metabolic model of an organism or community that the file does not name. It holds 4 reactions and 5 genes.

1. ATP:UMP phosphotransferase, EC 2.7.4.14, 2.7.4.22
   Adenosine 5-triphosphate + Uridine 5-phosphate ⇌ Adenosine 5-diphosphate + Uridine diphosphate  (chloroplast)
   Genes: TAV2_LOCUS11009 or lcl_OU466859.2_prot_CAH2053368.1_1615

2. ATP:CMP phosphotransferase, EC 2.7.4.14, 2.7.4.25
   Adenosine 5-triphosphate + Cytidine 5-monophosphate ⇌ Adenosine 5-diphosphate + CDP  (chloroplast)
   Note: Imported from aragem model, gpr from Uniprot

3. ATP:CDP phosphotransferase, EC 2.7.4.6
   Adenosine 5-triphosphate + CDP → Adenosine 5-diphosphate + Cytidine triphosphate  (chloroplast)
   Genes: TAV2_LOCUS17822 or lcl_OU466858.1_prot_CAH2043694.1_360 or lcl_OU466862.2_prot_CAH2071058.1_1693

4. ATP:UDP phosphotransferase, EC 2.7.4.6
   Adenosine 5-triphosphate + Uridine diphosphate → Adenosine 5-diphosphate + Uridine triphosphate  (chloroplast)
   Genes: TAV2_LOCUS17822 or lcl_OU466858.1_prot_CAH2043694.1_360 or lcl_OU466862.2_prot_CAH2071058.1_1693